One subsystem of TRUNC_100 (petemeng/metagenomics-best-practices), a genome-scale metabolic model of an organism or community that the file does not name: 7 reactions and 5 genes.

1. ATP:L-aspartate 4-phosphotransferase, EC 2.7.2.4
   ATP + L-Aspartate <-> ADP + 4-Phospho-L-aspartate  (cytosol)
   Genes: TRUNC_100__k141_13204_24

2. L-Aspartate-4-semialdehyde:NADP+ oxidoreductase (phosphorylating), EC 1.2.1.11
   Phosphate + NADP + L-Aspartate4-semialdehyde <-> H+ + NADPH + 4-Phospho-L-aspartate  (cytosol)
   Genes: TRUNC_100__k141_21507_21

3. L-Homoserine:NAD+ oxidoreductase, EC 1.1.1.3
   H+ + NADH + L-Aspartate4-semialdehyde -> NAD + L-Homoserine  (cytosol)
   Genes: TRUNC_100__k141_3299_24

4. ATP:L-homoserine O-phosphotransferase, EC 2.7.1.39
   ATP + L-Homoserine -> H+ + ADP + O-Phospho-L-homoserine  (cytosol)
   Genes: TRUNC_100__k141_50134_51

5. O-phospho-L-homoserine phosphate-lyase (adding water;L-threonine-forming), EC 4.2.3.1
   H2O + O-Phospho-L-homoserine <-> Phosphate + L-Threonine  (cytosol)
   Genes: TRUNC_100__k141_3299_25

6. L-Homoserine:NADP+ oxidoreductase, EC 1.1.1.3
   H+ + NADPH + L-Aspartate4-semialdehyde -> NADP + L-Homoserine  (cytosol)
   Genes: TRUNC_100__k141_3299_24

7. O-Phospho-4-hydroxy-L-threonine phospho-lyase (adding water), EC 4.2.3.1
   H2O + 4-(Phosphonooxy)-threonine <-> Phosphate + 4-Hydroxy-L-threonine  (cytosol)
   Genes: TRUNC_100__k141_3299_25

Genes: TRUNC_100__k141_13204_24, TRUNC_100__k141_3299_25, TRUNC_100__k141_50134_51, TRUNC_100__k141_3299_24, TRUNC_100__k141_21507_21

Subsystem: THRBIOSYN-GS